One subsystem of gel_reference_model (margu2/iGEL604-GEM), a genome-scale metabolic model of an organism or community that the file does not name: 13 reactions and 20 genes.

- H2O + Urea <-> CO2 + 2 Ammonia in the system. Urea amidohydrolase (EC 3.5.1.5), encoded by IB49_01525 or IB49_01530 or IB49_01535. Included by getKEGGModelForOrganism (without HMMs)
- H2O + NAD+ + L-Glutamate <-> NADH + Ammonia + 2-Oxoglutarate + H+ in the system. L-glutamate:NAD+ oxidoreductase (deaminating) (EC 1.4.1.2, 1.4.1.3, 1.4.1.14), encoded by IB49_02960. Included by getKEGGModelForOrganism (without HMMs)
- H2O + NADP+ + L-Glutamate <-> NADPH + Ammonia + 2-Oxoglutarate + H+ in the system. L-glutamate:NADP+ oxidoreductase (deaminating) (EC 1.4.1.3, 1.4.1.4, 1.4.1.13), encoded by IB49_17540. Included by getKEGGModelForOrganism (without HMMs)
- 2-Oxoglutarate + L-Aspartate <-> L-Glutamate + Oxaloacetate in the system. L-Aspartate:2-oxoglutarate aminotransferase (EC 2.6.1.1), encoded by IB49_02630. Included by getKEGGModelForOrganism (without HMMs)
- ATP + Ammonia + L-Glutamate <-> ADP + Orthophosphate + L-Glutamine in the system. L-Glutamate:ammonia ligase (ADP-forming) (EC 6.3.1.2), encoded by IB49_00155 or IB49_16875. Included by getKEGGModelForOrganism (without HMMs)
- H2O + L-Glutamine <-> Ammonia + L-Glutamate in the system. L-glutamine amidohydrolase (EC 1.4.1.13, 1.4.1.14, 1.4.7.1, 3.5.1.2), encoded by IB49_02335 or IB49_16005 or IB49_14300 or IB49_16000 or IB49_11725. Included by getKEGGModelForOrganism (without HMMs)
- Acetyl-CoA + L-Glutamate <-> CoA + N-Acetyl-L-glutamate in the system. acetyl-CoA:L-glutamate N-acetyltransferase (EC 2.3.1.1), encoded by IB49_08965 or IB49_14285. Included by getKEGGModelForOrganism (without HMMs)
- L-Glutamate + N-Acetylornithine <-> L-Ornithine + N-Acetyl-L-glutamate in the system. N2-Acetyl-L-ornithine:L-glutamate N-acetyltransferase (EC 2.3.1.35), encoded by IB49_14285. Included by getKEGGModelForOrganism (without HMMs)
- H2O + L-Arginine <-> L-Ornithine + Urea in the system. L-Arginine amidinohydrolase (EC 3.5.3.1), encoded by IB49_11090. Included by getKEGGModelForOrganism (without HMMs)
- L-Ornithine + Carbamoyl phosphate <-> Orthophosphate + L-Citrulline in the system. Carbamoyl-phosphate:L-ornithine carbamoyltransferase (EC 2.1.3.3), encoded by IB49_14310. Included by getKEGGModelForOrganism (without HMMs)
- ATP + L-Aspartate + L-Citrulline <-> Diphosphate + AMP + N-(L-Arginino)succinate in the system. L-Citrulline:L-aspartate ligase (AMP-forming) (EC 6.3.4.5), encoded by IB49_05670. Included by getKEGGModelForOrganism (without HMMs)
- N-(L-Arginino)succinate <-> L-Arginine + Fumarate in the system. 2-(Nomega-L-arginino)succinate arginine-lyase (fumarate-forming) (EC 4.3.2.1), encoded by IB49_05665. Included by getKEGGModelForOrganism (without HMMs)
- 4 Oxygen + 2 L-Arginine + 3 Reduced flavodoxin <-> 4 H2O + 2 L-Citrulline + 2 Nitric oxide + 3 Oxidized flavodoxin in the system. L-arginine,reduced-flavodoxin:oxygen oxidoreductase (nitric-oxide-forming) (EC 1.14.14.47), encoded by IB49_00320. Included by getKEGGModelForOrganism (without HMMs)

Genes: IB49_01525, IB49_01530, IB49_01535, IB49_02960, IB49_17540, IB49_00155, IB49_16875, IB49_02335, IB49_16005, IB49_14300, IB49_16000, IB49_11725, IB49_08965, IB49_14285, IB49_02630, IB49_11090, IB49_05665, IB49_14310, IB49_05670, IB49_00320

Subsystem: Arginine biosynthesis